Transport reactions in Homo sapiens (part 16 of 22)
Subsystem of blankName (saracardoso/Metabolic_Models), a genome-scale metabolic model of Homo sapiens. It holds 4034 reactions and 586 genes.

- 8-Dehydrocholesterol [cytosol] -> 8-Dehydrocholesterol [extracellular]. Transport of 8-Dehydrocholesterol, Diffusion, no gene assigned. Closed in the default model.
- N-acetyl-L-alanine [cytosol] -> N-acetyl-L-alanine [extracellular]. Transport of Acetyl-Alanine, no gene assigned. Closed in the default model.
- N-acetyl-L-asparagine [cytosol] -> N-acetyl-L-asparagine [extracellular]. Transport of N-Acetyl-L-Asparagine, no gene assigned. Closed in the default model.
- beta-hydroxy-beta-methylbutyrate [cytosol] <-> beta-hydroxy-beta-methylbutyrate [extracellular]. Transport for Beta-Hydroxy-Beta-Methylbutyrate, no gene assigned.
- 6-trans-LTB4 [cytosol] + ATP [cytosol] + H2O [cytosol] -> ADP [cytosol] + H+ [cytosol] + Pi [cytosol] + 6-trans-LTB4 [extracellular]. Transport of 6-Trans-Leukotriene B4, Active Transport, no gene assigned. PMID 7966417.
- ATP [cytosol] + H2O [cytosol] + Cis,Cis-11,14-Eicosadienoic Acid [cytosol] -> ADP [cytosol] + H+ [cytosol] + Pi [cytosol] + Cis,Cis-11,14-Eicosadienoic Acid [extracellular]. Transport of Cis, Cis-11, 14-Eicosadienoyl Coenzyme A, Active Transport, no gene assigned. PMID 24653705, 9831619, 5555776, 23104810. Closed in the default model.
- Cis,Cis-11,14-Eicosadienoic Acid [cytosol] <-> Cis,Cis-11,14-Eicosadienoic Acid [extracellular]. Transport of Cis, Cis-11, 14-Eicosadienoyl Coenzyme A, Diffusion, no gene assigned.
- androsterone sulfate [cytosol] <-> androsterone sulfate [extracellular]. Transport of Androsterone Sulfate, no gene assigned. PMID 20649839, 16317684.
- 5,12,20-TriHETE [cytosol] + ATP [cytosol] + H2O [cytosol] -> ADP [cytosol] + H+ [cytosol] + Pi [cytosol] + 5,12,20-TriHETE [extracellular]. Transport of 5, 12, 20-Trihete, Active Transport, no gene assigned. PMID 7966417. Closed in the default model.
- ATP [cytosol] + H2O [cytosol] + leukotriene B5 [cytosol] -> ADP [cytosol] + H+ [cytosol] + Pi [cytosol] + leukotriene B5 [extracellular]. Transport of Leukotriene B5, Active Transport, no gene assigned. PMID 7966417.
- cortisone [endoplasmic reticulum] -> cortisone [cytosol]. Intracellular Transport of Cortisone, no gene assigned. PMID 20649839, 16317684. Closed in the default model.
- cortisone [cytosol] <-> cortisone [extracellular]. Extracellular Transport of Cortisone, no gene assigned. PMID 20649839, 16317684.
- ATP [cytosol] + H2O [cytosol] + Dodecanedioic Acid [cytosol] -> ADP [cytosol] + H+ [cytosol] + Pi [cytosol] + Dodecanedioic Acid [extracellular]. Transport of Dodecanedioic Acid by FATP, no gene assigned. PMID 24653705, 9831619, 5555776, 23104810. Closed in the default model.
- Dodecanedioic Acid [cytosol] <-> Dodecanedioic Acid [extracellular]. Transport of Dodecanedioic Acid by Diffusion, no gene assigned.
- N-formimino-L-glutamate [cytosol] -> N-formimino-L-glutamate [extracellular]. Transport of N-Formimidoyl-L-Glutamate, no gene assigned. Closed in the default model.
- galactitol [cytosol] <-> galactitol [extracellular]. Transport of Galactitol, no gene assigned. Rhea 33146, 33143.
- 2 H+ [cytosol] + Glycerol 2-Phosphate [cytosol] -> 2 H+ [extracellular] + Glycerol 2-Phosphate [extracellular]. Transport of Glycerol-2-Phosphate, no gene assigned. Closed in the default model.
- methylmalonate [cytosol] + Pi [extracellular] -> Pi [cytosol] + methylmalonate [extracellular]. Transport of Methylmalonate, Antiport with Phsophate, no gene assigned. PMID 18213522. Closed in the default model.
- ATP [cytosol] + H2O [cytosol] + Hexadecanediocacid [cytosol] -> ADP [cytosol] + H+ [cytosol] + Pi [cytosol] + Hexadecanediocacid [extracellular]. Transport of Hexadecanediocacid by FATP, no gene assigned. PMID 24653705, 9831619, 5555776, 23104810. Closed in the default model.
- Hexadecanediocacid [cytosol] <-> Hexadecanediocacid [extracellular]. Transport of Hexadecanediocacid by Diffusion, no gene assigned. PMID 10331655, 11478366.
- homogentisate [cytosol] <-> homogentisate [extracellular]. Transport of Homogentisate, no gene assigned.
- Homocitrulline [cytosol] <-> Homocitrulline [extracellular]. Transport of Homocitrulline, no gene assigned.
- H+ [extracellular] + 3-(3-Hydroxy-Phenyl)Propionate [extracellular] <-> H+ [cytosol] + 3-(3-Hydroxy-Phenyl)Propionate [cytosol]. 3- (3-Hydroxyphenyl)Propionate Transport via Proton Symport, Reversible into Caco 2 Cells, no gene assigned. PMID 15479001, 12663291, 12739169. MetaNetX MNXR100696.
- hexanoyl-CoA [peroxisome] -> hexanoyl-CoA [cytosol]. Transport of Hexanoate, Peroxisome, no gene assigned. Closed in the default model.
- hexanoyl-CoA [cytosol] <-> hexanoyl-CoA [mitochondria]. MAR00169, encoded by DBI.
- hexanoyl-CoA [cytosol] <-> hexanoyl-CoA [extracellular]. Transport of Hexanoate, Cytosol, no gene assigned.
- 20-COOH-LTB4 [cytosol] + ATP [cytosol] + H2O [cytosol] -> ADP [cytosol] + H+ [cytosol] + Pi [cytosol] + 20-COOH-LTB4 [extracellular]. Transport of W-Carboxy Leukotriene B4, Active Transport, no gene assigned. PMID 7966417. Closed in the default model.
- 20-OH-LTB4 [endoplasmic reticulum] + ATP [endoplasmic reticulum] + H2O [endoplasmic reticulum] -> 20-OH-LTB4 [cytosol] + ADP [endoplasmic reticulum] + H+ [endoplasmic reticulum] + Pi [endoplasmic reticulum]. Transport of W-Hydroxyl Leukotriene B4, Intracellular Transport, no gene assigned. PMID 7966417. Closed in the default model.
- 20-OH-LTB4 [cytosol] + ATP [cytosol] + H2O [cytosol] -> ADP [cytosol] + H+ [cytosol] + Pi [cytosol] + 20-OH-LTB4 [extracellular]. Transport of W-Hydroxyl Leukotriene B4, Active Transport, no gene assigned. PMID 7966417. Closed in the default model.
- Na+ [cytosol] + L-pipecolate [cytosol] <-> Na+ [extracellular] + L-pipecolate [extracellular]. Transport of L-Pipecolic Acid by Sodium Symport, Extracellular, no gene assigned. PMID 7464982.
- Na+ [cytosol] + L-pipecolate [cytosol] <-> L-pipecolate [peroxisome] + Na+ [peroxisome]. Transport of L-Pipecolic Acid by Sodium Symport, Intracellular, no gene assigned. PMID 7464982.
- ATP [cytosol] + H2O [cytosol] + lathosterol [cytosol] -> ADP [cytosol] + H+ [cytosol] + Pi [cytosol] + lathosterol [extracellular]. Transport of Lathosterol, Energy Dependant, no gene assigned. Closed in the default model.
- lathosterol [cytosol] <-> lathosterol [extracellular]. Transport of Lathosterol, Diffusion, no gene assigned.
- (R)-mevalonate [cytosol] <-> (R)-mevalonate [extracellular]. Transport of (R)-Mevalonate, no gene assigned. PMID 3643925.
- N-(omega)-hydroxyarginine [cytosol] -> N-(omega)-hydroxyarginine [extracellular]. Transport of N- (Omega)-Hydroxyarginine, Diffusion, no gene assigned. Closed in the default model.
- phenylacetate [cytosol] <-> phenylacetate [extracellular]. Transport of Phenylacetate by Diffusion, no gene assigned.
- L-hydroxylysine [cytosol] <-> L-hydroxylysine [extracellular]. Transport of Erythro-5-Hydroxy-L-Lysinium, Diffusion, no gene assigned.
- 3-phosphoserine [cytosol] <-> 3-phosphoserine [extracellular]. Transport of O-Phospho-L-Serine, Diffusion, no gene assigned.
- saccharopine [cytosol] -> saccharopine [mitochondria]. Transport of L-Saccharopinate, Intracellular, no gene assigned. Closed in the default model.
- saccharopine [cytosol] -> saccharopine [extracellular]. Transport of L-Saccharopinate, Extracellular, no gene assigned. Closed in the default model.
- Sebacicacid [cytosol] <-> Sebacicacid [extracellular]. Transport of Sebacic Acid by Diffusion, no gene assigned. PMID 20086080, 16829065, 19801636, 10446294.
- Suberic Acid [cytosol] <-> Suberic Acid [extracellular]. Transport of Suberic Acid by Diffusion, no gene assigned. PMID 20086080, 16829065, 19801636, 10446294.
- ATP [cytosol] + H2O [cytosol] + Cia-5,8, Tetradecadienoic Acid [cytosol] -> ADP [cytosol] + H+ [cytosol] + Pi [cytosol] + Cia-5,8, Tetradecadienoic Acid [extracellular]. Transport of Cis-5, 8-Tetradecadienoic Acid, Active Transport, no gene assigned. PMID 24653705, 9831619, 5555776, 23104810. Closed in the default model.
- Cia-5,8, Tetradecadienoic Acid [cytosol] -> Cia-5,8, Tetradecadienoic Acid [extracellular]. Transport of Cis-5, 8-Tetradecadienoic Acid, Diffusion, no gene assigned. Closed in the default model.
- ATP [cytosol] + H2O [cytosol] + threonate [cytosol] -> ADP [cytosol] + H+ [cytosol] + Pi [cytosol] + threonate [extracellular]. Transport of L-Threonate by Active Transport, no gene assigned. PMID 10420182. Closed in the default model.
- urocanate [cytosol] <-> urocanate [extracellular]. Transport of Urocanate, no gene assigned.
- 10-HETE [endoplasmic reticulum] + ATP [endoplasmic reticulum] + H2O [endoplasmic reticulum] -> 10-HETE [cytosol] + ADP [endoplasmic reticulum] + H+ [endoplasmic reticulum] + Pi [endoplasmic reticulum]. Transport of W-Hydroxyl Arachidonic Acid, Intracellular, no gene assigned. PMID 24653705, 9831619, 5555776, 23104810. Closed in the default model.
- Acetyl Isoleucine (Chemspider Id: 9964364) [mitochondria] -> Acetyl Isoleucine (Chemspider Id: 9964364) [cytosol]. Transport of Acetyl Isoleucine, Intracellular, no gene assigned. Closed in the default model.
- Acetyl Isoleucine (Chemspider Id: 9964364) [cytosol] -> Acetyl Isoleucine (Chemspider Id: 9964364) [extracellular]. Transport of Acetyl Isoleucine, Extracellular, no gene assigned. Closed in the default model.
- N-Acetylleucine [mitochondria] -> N-Acetylleucine [cytosol]. Transport of Acetyl Leucine, Intracellular, no gene assigned. Closed in the default model.
- N-Acetylleucine [cytosol] -> N-Acetylleucine [extracellular]. Transport of Acetyl Leucine, Extracellular, no gene assigned. Closed in the default model.
- Acetylhomoserine [mitochondria] -> Acetylhomoserine [cytosol]. Transport of Acetyl Homoserine, Intracellular, no gene assigned. Closed in the default model.
- Acetylhomoserine [cytosol] -> Acetylhomoserine [extracellular]. Transport of Acetyl Homoserine, Extracellular, no gene assigned. Closed in the default model.
- Phenylacetylglycine_phacgly [cytosol] -> Phenylacetylglycine_phacgly [extracellular]. Transport of Phenylacetylglycine, Extracellular, no gene assigned. Closed in the default model.
- ATP [cytosol] + estriol [cytosol] + H2O [cytosol] -> ADP [cytosol] + estriol [extracellular] + H+ [cytosol] + Pi [cytosol]. Transport of Estriol, no gene assigned. PMID 19489700. Closed in the default model.
- P-Cresol [extracellular] -> P-Cresol [cytosol]. P-Cresol Uptake into the Liver, no gene assigned. PMID 21343587. Closed in the default model.
- trehalose [extracellular] -> trehalose [cytosol]. Transport of Trehalose, Reversible, no gene assigned. PMID 12065209. Closed in the default model.
- 16alpha-hydroxyestrone [cytosol] <-> 16alpha-hydroxyestrone [extracellular]. Transport of 16Alpha-Hydroxyestrone, no gene assigned. PMID 24870542.
- maltotetraose [extracellular] <-> maltotetraose [cytosol]. Transport of Maltotetraose, Reversible, no gene assigned. PMID 24870542. MetaNetX MNXR101361.
- dihydrobiopterin [cytosol] <-> dihydrobiopterin [extracellular]. Transport of 6,7-Dihydrobiopterin, no gene assigned. PMID 24870542.
- H+ [extracellular] + Alanyl-Arginyl-Cysteine [extracellular] -> H+ [cytosol] + Alanyl-Arginyl-Cysteine [cytosol]. Transport of AlaArgCys, Extracellular, encoded by SLC15A1 or SLC15A2. Closed in the default model.
- H+ [extracellular] + Alanyl-Arginyl-Glycine [extracellular] -> H+ [cytosol] + Alanyl-Arginyl-Glycine [cytosol]. Transport of AlaArgGly, Extracellular, encoded by SLC15A1 or SLC15A2. Closed in the default model.
- H+ [extracellular] + Alanyl-Asparaginyl-Leucine [extracellular] -> H+ [cytosol] + Alanyl-Asparaginyl-Leucine [cytosol]. Transport of AlaAsnLeu, Extracellular, encoded by SLC15A1 or SLC15A2. Closed in the default model.
- H+ [extracellular] + Alanyl-Glycyl-Lysine [extracellular] -> H+ [cytosol] + Alanyl-Glycyl-Lysine [cytosol]. Transport of AlaGlyLys, Extracellular, encoded by SLC15A1 or SLC15A2. Closed in the default model.
- H+ [extracellular] + Alanyl-Histidyl-Alanine [extracellular] -> H+ [cytosol] + Alanyl-Histidyl-Alanine [cytosol]. Transport of AlaHisAla, Extracellular, encoded by SLC15A1 or SLC15A2. Closed in the default model.
- H+ [extracellular] + Alanyl-Lysine-Threonine [extracellular] -> H+ [cytosol] + Alanyl-Lysine-Threonine [cytosol]. Transport of AlaLysThr, Extracellular, encoded by SLC15A1 or SLC15A2. Closed in the default model.
- H+ [extracellular] + Arginyl-Alanyl-Alanine [extracellular] -> H+ [cytosol] + Arginyl-Alanyl-Alanine [cytosol]. Transport of ArgAlaAla, Extracellular, encoded by SLC15A1 or SLC15A2. Closed in the default model.
- H+ [extracellular] + Arginyl-Alanine-Phenylalanine [extracellular] -> H+ [cytosol] + Arginyl-Alanine-Phenylalanine [cytosol]. Transport of ArgAlaPhe, Extracellular, encoded by SLC15A1 or SLC15A2. Closed in the default model.
- H+ [extracellular] + Arginyl-Alanyl-Threonine [extracellular] -> H+ [cytosol] + Arginyl-Alanyl-Threonine [cytosol]. Transport of ArgAlaThr, Extracellular, encoded by SLC15A1 or SLC15A2. Closed in the default model.
- H+ [extracellular] + Arginyl-Arginine [extracellular] -> H+ [cytosol] + Arginyl-Arginine [cytosol]. Transport of ArgArg, Extracellular, encoded by SLC15A1 or SLC15A2. Closed in the default model.
- H+ [extracellular] + Arginyl-Arginyl-Lysine [extracellular] -> H+ [cytosol] + Arginyl-Arginyl-Lysine [cytosol]. Transport of ArgArgLys, Extracellular, encoded by SLC15A1 or SLC15A2. Closed in the default model.
- H+ [extracellular] + Arginyl-Arginyl-Metheonine [extracellular] -> H+ [cytosol] + Arginyl-Arginyl-Metheonine [cytosol]. Transport of ArgArgMet, Extracellular, encoded by SLC15A1 or SLC15A2. Closed in the default model.
- H+ [extracellular] + Arginyl-Cystinyl-Glycine [extracellular] -> H+ [cytosol] + Arginyl-Cystinyl-Glycine [cytosol]. Transport of ArgCysGly, Extracellular, encoded by SLC15A1 or SLC15A2. Closed in the default model.
- H+ [extracellular] + Arginyl-Cystinyl-Serine [extracellular] -> H+ [cytosol] + Arginyl-Cystinyl-Serine [cytosol]. Transport of ArgCysSer, Extracellular, encoded by SLC15A1 or SLC15A2. Closed in the default model.
- H+ [extracellular] + Arginyl-Glutamyl-Glutamate [extracellular] -> H+ [cytosol] + Arginyl-Glutamyl-Glutamate [cytosol]. Transport of ArgGluGlu, Extracellular, encoded by SLC15A1 or SLC15A2. Closed in the default model.
- H+ [extracellular] + Arginyl-Glutamyl-Proline [extracellular] -> H+ [cytosol] + Arginyl-Glutamyl-Proline [cytosol]. Transport of ArgGluPro, Extracellular, encoded by SLC15A1 or SLC15A2. Closed in the default model.
- H+ [extracellular] + Arginyl-Glycyl-Glycine [extracellular] -> H+ [cytosol] + Arginyl-Glycyl-Glycine [cytosol]. Transport of ArgGlyGly, Extracellular, encoded by SLC15A1 or SLC15A2. Closed in the default model.
- H+ [extracellular] + Arginyl-Histidyl-Threonine [extracellular] -> H+ [cytosol] + Arginyl-Histidyl-Threonine [cytosol]. Transport of ArgHisThr, Extracellular, encoded by SLC15A1 or SLC15A2. Closed in the default model.
- H+ [extracellular] + Arginyl-Leucyl-Phenylalanine [extracellular] -> H+ [cytosol] + Arginyl-Leucyl-Phenylalanine [cytosol]. Transport of ArgLeuPhe, Extracellular, encoded by SLC15A1 or SLC15A2. Closed in the default model.
- H+ [extracellular] + Arginyl-Lysyl-Aspartate [extracellular] -> H+ [cytosol] + Arginyl-Lysyl-Aspartate [cytosol]. Transport of ArgLysAsp, Extracellular, encoded by SLC15A1 or SLC15A2. Closed in the default model.
- H+ [extracellular] + Arginyl-Phenylalanine-Arginine [extracellular] -> H+ [cytosol] + Arginyl-Phenylalanine-Arginine [cytosol]. Transport of ArgPheArg, Extracellular, encoded by SLC15A1 or SLC15A2. Closed in the default model.
- H+ [extracellular] + Arginyl-Prolyl-Methionine [extracellular] -> H+ [cytosol] + Arginyl-Prolyl-Methionine [cytosol]. Transport of ArgProMet, Extracellular, encoded by SLC15A1 or SLC15A2. Closed in the default model.
- H+ [extracellular] + Arginyl-Prolyl-Threonine [extracellular] -> H+ [cytosol] + Arginyl-Prolyl-Threonine [cytosol]. Transport of ArgProThr, Extracellular, encoded by SLC15A1 or SLC15A2. Closed in the default model.
- H+ [extracellular] + Arginyl-Seryl-Serine [extracellular] -> H+ [cytosol] + Arginyl-Seryl-Serine [cytosol]. Transport of ArgSerSer, Extracellular, encoded by SLC15A1 or SLC15A2. Closed in the default model.
- H+ [extracellular] + Argtyrval [extracellular] -> H+ [cytosol] + Argtyrval [cytosol]. Transport of ArgtyrVal, Extracellular, encoded by SLC15A1 or SLC15A2. Closed in the default model.
- H+ [extracellular] + Arginyl-Valyl-Cysteine [extracellular] -> H+ [cytosol] + Arginyl-Valyl-Cysteine [cytosol]. Transport of ArgValCys, Extracellular, encoded by SLC15A1 or SLC15A2. Closed in the default model.
- H+ [extracellular] + Arginyl-Valyl-Tryptophan [extracellular] -> H+ [cytosol] + Arginyl-Valyl-Tryptophan [cytosol]. Transport of ArgValTrp, Extracellular, encoded by SLC15A1 or SLC15A2. Closed in the default model.
- H+ [extracellular] + Asparaginyl-Asparaginyl-Arginine [extracellular] -> H+ [cytosol] + Asparaginyl-Asparaginyl-Arginine [cytosol]. Transport of AsnAsnArg, Extracellular, encoded by SLC15A1 or SLC15A2. Closed in the default model.
- H+ [extracellular] + Asparaginyl-Cysteinyl-Cysteine [extracellular] -> H+ [cytosol] + Asparaginyl-Cysteinyl-Cysteine [cytosol]. Transport of AsnCysCys, Extracellular, encoded by SLC15A1 or SLC15A2. Closed in the default model.
- H+ [extracellular] + Asparaginyl-Methionyl-Proline [extracellular] -> H+ [cytosol] + Asparaginyl-Methionyl-Proline [cytosol]. Transport of AsnMetPro, Extracellular, encoded by SLC15A1 or SLC15A2. Closed in the default model.
- H+ [extracellular] + Asparaginyl-Phenylalanyl-Aspartate [extracellular] -> H+ [cytosol] + Asparaginyl-Phenylalanyl-Aspartate [cytosol]. Transport of AsnPheAsp, Extracellular, encoded by SLC15A1 or SLC15A2. Closed in the default model.
- H+ [extracellular] + Asparaginyl-Phenylalanyl-Cysteine [extracellular] -> H+ [cytosol] + Asparaginyl-Phenylalanyl-Cysteine [cytosol]. Transport of AsnPheCys, Extracellular, encoded by SLC15A1 or SLC15A2. Closed in the default model.
- H+ [extracellular] + Asparaginyl-Tyrosyl-Glycine [extracellular] -> H+ [cytosol] + Asparaginyl-Tyrosyl-Glycine [cytosol]. Transport of AsntyrGly, Extracellular, encoded by SLC15A1 or SLC15A2. Closed in the default model.
- H+ [extracellular] + Asparaginyl-Tyrosyl-Phenylalanine [extracellular] -> H+ [cytosol] + Asparaginyl-Tyrosyl-Phenylalanine [cytosol]. Transport of AsntyrPhe, Extracellular, encoded by SLC15A1 or SLC15A2. Closed in the default model.
- H+ [extracellular] + Asparaginyl-Tyrosyl-Threonine [extracellular] -> H+ [cytosol] + Asparaginyl-Tyrosyl-Threonine [cytosol]. Transport of AsntyrThr, Extracellular, encoded by SLC15A1 or SLC15A2. Closed in the default model.
- H+ [extracellular] + Asparaginyl-Alanyl-Arginine [extracellular] -> H+ [cytosol] + Asparaginyl-Alanyl-Arginine [cytosol]. Transport of AspAlaArg, Extracellular, encoded by SLC15A1 or SLC15A2. Closed in the default model.
- H+ [extracellular] + Aspartyl-Asparaginyl-Glutamate [extracellular] -> H+ [cytosol] + Aspartyl-Asparaginyl-Glutamate [cytosol]. Transport of AspAsnGlu, Extracellular, encoded by SLC15A1 or SLC15A2. Closed in the default model.
- H+ [extracellular] + Aspartyl-Glutamate [extracellular] -> H+ [cytosol] + Aspartyl-Glutamate [cytosol]. Transport of AspGlu, Extracellular, encoded by SLC15A1 or SLC15A2. Closed in the default model.
- H+ [extracellular] + Aspartyl-Glutamyl-Proline [extracellular] -> H+ [cytosol] + Aspartyl-Glutamyl-Proline [cytosol]. Transport of AspGluPro, Extracellular, encoded by SLC15A1 or SLC15A2. Closed in the default model.
- H+ [extracellular] + Aspartyl-Glutamyl-Tryptophan [extracellular] -> H+ [cytosol] + Aspartyl-Glutamyl-Tryptophan [cytosol]. Transport of AspGluTrp, Extracellular, encoded by SLC15A1 or SLC15A2. Closed in the default model.
- H+ [extracellular] + Aspartyl-Histidyl-Cysteine [extracellular] -> H+ [cytosol] + Aspartyl-Histidyl-Cysteine [cytosol]. Transport of AspHisCys, Extracellular, encoded by SLC15A1 or SLC15A2. Closed in the default model.
- H+ [extracellular] + Aspartyl-Histidyl-Proline [extracellular] -> H+ [cytosol] + Aspartyl-Histidyl-Proline [cytosol]. Transport of AspHisPro, Extracellular, encoded by SLC15A1 or SLC15A2. Closed in the default model.
- H+ [extracellular] + Aspartyl-Lysyl-Glutamate [extracellular] -> H+ [cytosol] + Aspartyl-Lysyl-Glutamate [cytosol]. Transport of AspLysGlu, Extracellular, encoded by SLC15A1 or SLC15A2. Closed in the default model.
- H+ [extracellular] + Aspartyl-Lysyl-Histidine [extracellular] -> H+ [cytosol] + Aspartyl-Lysyl-Histidine [cytosol]. Transport of AspLysHis, Extracellular, encoded by SLC15A1 or SLC15A2. Closed in the default model.
- H+ [extracellular] + Aspartyl-Methionyl-Aspartate [extracellular] -> H+ [cytosol] + Aspartyl-Methionyl-Aspartate [cytosol]. Transport of AspMetAsp, Extracellular, encoded by SLC15A1 or SLC15A2. Closed in the default model.
- H+ [extracellular] + Aspartyl-Prolyl-Lysine [extracellular] -> H+ [cytosol] + Aspartyl-Prolyl-Lysine [cytosol]. Transport of AspProLys, Extracellular, encoded by SLC15A1 or SLC15A2. Closed in the default model.
- H+ [extracellular] + Aspartyl-Valyl-Asparagine [extracellular] -> H+ [cytosol] + Aspartyl-Valyl-Asparagine [cytosol]. Transport of AspValAsn, Extracellular, encoded by SLC15A1 or SLC15A2. Closed in the default model.
- H+ [extracellular] + Cystyl-Asparaginyl-Methionine [extracellular] -> H+ [cytosol] + Cystyl-Asparaginyl-Methionine [cytosol]. Transport of CysAsnMet, Extracellular, encoded by SLC15A1 or SLC15A2. Closed in the default model.
- H+ [extracellular] + Cystyl-Aspartyl-Phenylalanine [extracellular] -> H+ [cytosol] + Cystyl-Aspartyl-Phenylalanine [cytosol]. Transport of CysAspPhe, Extracellular, encoded by SLC15A1 or SLC15A2. Closed in the default model.
- H+ [extracellular] + Cystyl-Cysteine [extracellular] -> H+ [cytosol] + Cystyl-Cysteine [cytosol]. Transport of CysCys, Extracellular, encoded by SLC15A1 or SLC15A2. Closed in the default model.
- H+ [extracellular] + Cystyl-Glutaminyl-Methionine [extracellular] -> H+ [cytosol] + Cystyl-Glutaminyl-Methionine [cytosol]. Transport of CysGlnMet, Extracellular, encoded by SLC15A1 or SLC15A2. Closed in the default model.
- H+ [extracellular] + Cystyl-Glutamyl-Histidine [extracellular] -> H+ [cytosol] + Cystyl-Glutamyl-Histidine [cytosol]. Transport of CysGluHis, Extracellular, encoded by SLC15A1 or SLC15A2. Closed in the default model.
- H+ [extracellular] + Cystyl-Glutamyl-Tryptophan [extracellular] -> H+ [cytosol] + Cystyl-Glutamyl-Tryptophan [cytosol]. Transport of CysGluTrp, Extracellular, encoded by SLC15A1 or SLC15A2. Closed in the default model.
- H+ [extracellular] + Cystyl-Leucyl-Threonine [extracellular] -> H+ [cytosol] + Cystyl-Leucyl-Threonine [cytosol]. Transport of CysLeuThr, Extracellular, encoded by SLC15A1 or SLC15A2. Closed in the default model.
- H+ [extracellular] + Cystyl-Seryl-Methionine [extracellular] -> H+ [cytosol] + Cystyl-Seryl-Methionine [cytosol]. Transport of CysSerMet, Extracellular, encoded by SLC15A1 or SLC15A2. Closed in the default model.
- H+ [extracellular] + Cystyl-Tyrosyl-Asparagine [extracellular] -> H+ [cytosol] + Cystyl-Tyrosyl-Asparagine [cytosol]. Transport of CystyrAsn, Extracellular, encoded by SLC15A1 or SLC15A2. Closed in the default model.
- H+ [extracellular] + Glutaminyl-Asparaginyl-Glutamine [extracellular] -> H+ [cytosol] + Glutaminyl-Asparaginyl-Glutamine [cytosol]. Transport of GlnAsnGln, Extracellular, encoded by SLC15A1 or SLC15A2. Closed in the default model.
- H+ [extracellular] + Glutaminyl-Histidyl-Histidine [extracellular] -> H+ [cytosol] + Glutaminyl-Histidyl-Histidine [cytosol]. Transport of GlnHisHis, Extracellular, encoded by SLC15A1 or SLC15A2. Closed in the default model.
- H+ [extracellular] + Glutaminyl-Histidyl-Lysine [extracellular] -> H+ [cytosol] + Glutaminyl-Histidyl-Lysine [cytosol]. Transport of GlnHisLys, Extracellular, encoded by SLC15A1 or SLC15A2. Closed in the default model.
- H+ [extracellular] + Glutaminyl-Lysyl-Lysine [extracellular] -> H+ [cytosol] + Glutaminyl-Lysyl-Lysine [cytosol]. Transport of GlnLysLys, Extracellular, encoded by SLC15A1 or SLC15A2. Closed in the default model.
- H+ [extracellular] + Glutaminyl-Lysyl-Tryptophan [extracellular] -> H+ [cytosol] + Glutaminyl-Lysyl-Tryptophan [cytosol]. Transport of GlnLysTrp, Extracellular, encoded by SLC15A1 or SLC15A2. Closed in the default model.
- H+ [extracellular] + Glutaminyl-Prolyl-Glutamate [extracellular] -> H+ [cytosol] + Glutaminyl-Prolyl-Glutamate [cytosol]. Transport of GlnProGlu, Extracellular, encoded by SLC15A1 or SLC15A2. Closed in the default model.
- H+ [extracellular] + Glutaminyl-Tryptophanyl-Glutamate [extracellular] -> H+ [cytosol] + Glutaminyl-Tryptophanyl-Glutamate [cytosol]. Transport of GlnTrpGlu, Extracellular, encoded by SLC15A1 or SLC15A2. Closed in the default model.
- H+ [extracellular] + Glutaminyl-Tyrosyl-Leucine [extracellular] -> H+ [cytosol] + Glutaminyl-Tyrosyl-Leucine [cytosol]. Transport of GlntyrLeu, Extracellular, encoded by SLC15A1 or SLC15A2. Closed in the default model.
- H+ [extracellular] + Glutaminyl-Arginyl-Leucine [extracellular] -> H+ [cytosol] + Glutaminyl-Arginyl-Leucine [cytosol]. Transport of GluArgLeu, Extracellular, encoded by SLC15A1 or SLC15A2. Closed in the default model.
- H+ [extracellular] + Glutaminyl-Asparaginyl-Leucine [extracellular] -> H+ [cytosol] + Glutaminyl-Asparaginyl-Leucine [cytosol]. Transport of GluAsnLeu, Extracellular, encoded by SLC15A1 or SLC15A2. Closed in the default model.
- H+ [extracellular] + Glutamyl-Glutamate [extracellular] -> H+ [cytosol] + Glutamyl-Glutamate [cytosol]. Transport of GluGlu, Extracellular, encoded by SLC15A1 or SLC15A2. Closed in the default model.
- H+ [extracellular] + Glutamyl-Isoleucyl-Lysine [extracellular] -> H+ [cytosol] + Glutamyl-Isoleucyl-Lysine [cytosol]. Transport of GluIleLys, Extracellular, encoded by SLC15A1 or SLC15A2. Closed in the default model.
- H+ [extracellular] + Glutamyl-Leucine [extracellular] -> H+ [cytosol] + Glutamyl-Leucine [cytosol]. Transport of GluLeu, Extracellular, encoded by SLC15A1 or SLC15A2. Closed in the default model.
- H+ [extracellular] + Glutamyl-Methionine [extracellular] -> H+ [cytosol] + Glutamyl-Methionine [cytosol]. Transport of GluMet, Extracellular, encoded by SLC15A1 or SLC15A2. Closed in the default model.
- H+ [extracellular] + Glutamyl-Methioninyl-Histidine [extracellular] -> H+ [cytosol] + Glutamyl-Methioninyl-Histidine [cytosol]. Transport of GluMetHis, Extracellular, encoded by SLC15A1 or SLC15A2. Closed in the default model.
- H+ [extracellular] + Glutamyl-Threonine [extracellular] -> H+ [cytosol] + Glutamyl-Threonine [cytosol]. Transport of GluThr, Extracellular, encoded by SLC15A1 or SLC15A2. Closed in the default model.
- H+ [extracellular] + Glutamyl-Threonyl-Lysine [extracellular] -> H+ [cytosol] + Glutamyl-Threonyl-Lysine [cytosol]. Transport of GluThrLys, Extracellular, encoded by SLC15A1 or SLC15A2. Closed in the default model.
- H+ [extracellular] + Glutamyl-Tryptophanyl-Alanine [extracellular] -> H+ [cytosol] + Glutamyl-Tryptophanyl-Alanine [cytosol]. Transport of GluTrpAla, Extracellular, encoded by SLC15A1 or SLC15A2. Closed in the default model.
- H+ [extracellular] + Glycyl-Histidyl-Asparagine [extracellular] -> H+ [cytosol] + Glycyl-Histidyl-Asparagine [cytosol]. Transport of GlyHisAsn, Extracellular, encoded by SLC15A1 or SLC15A2. Closed in the default model.
- H+ [extracellular] + Glycyl-Histidyl-Lysine [extracellular] -> H+ [cytosol] + Glycyl-Histidyl-Lysine [cytosol]. Transport of GlyHisLys, Extracellular, encoded by SLC15A1 or SLC15A2. Closed in the default model.
- H+ [extracellular] + Glycyl-Lysyl-Cysteine [extracellular] -> H+ [cytosol] + Glycyl-Lysyl-Cysteine [cytosol]. Transport of GlyLysCys, Extracellular, encoded by SLC15A1 or SLC15A2. Closed in the default model.
- H+ [extracellular] + Glycyl-Lysyl-Phenylalanine [extracellular] -> H+ [cytosol] + Glycyl-Lysyl-Phenylalanine [cytosol]. Transport of GlyLysPhe, Extracellular, encoded by SLC15A1 or SLC15A2. Closed in the default model.
- H+ [extracellular] + Glycyl-Tyrosyl-Lysine [extracellular] -> H+ [cytosol] + Glycyl-Tyrosyl-Lysine [cytosol]. Transport of GlytyrLys, Extracellular, encoded by SLC15A1 or SLC15A2. Closed in the default model.
- H+ [extracellular] + Glycyl-Valyl-Histidine [extracellular] -> H+ [cytosol] + Glycyl-Valyl-Histidine [cytosol]. Transport of GlyValHis, Extracellular, encoded by SLC15A1 or SLC15A2. Closed in the default model.
- H+ [extracellular] + Histidyl-Arginyl-Cysteine [extracellular] -> H+ [cytosol] + Histidyl-Arginyl-Cysteine [cytosol]. Transport of HisArgCys, Extracellular, encoded by SLC15A1 or SLC15A2. Closed in the default model.
- H+ [extracellular] + Histidyl-Arginyl-Serine [extracellular] -> H+ [cytosol] + Histidyl-Arginyl-Serine [cytosol]. Transport of HisArgSer, Extracellular, encoded by SLC15A1 or SLC15A2. Closed in the default model.
- H+ [extracellular] + Histidyl-Aspartate [extracellular] -> H+ [cytosol] + Histidyl-Aspartate [cytosol]. Transport of HisAsp, Extracellular, encoded by SLC15A1 or SLC15A2. Closed in the default model.
- H+ [extracellular] + Histidyl-Cystyl-Cysteine [extracellular] -> H+ [cytosol] + Histidyl-Cystyl-Cysteine [cytosol]. Transport of HisCysCys, Extracellular, encoded by SLC15A1 or SLC15A2. Closed in the default model.
- H+ [extracellular] + Histidyl-Glutaminyl-Alanine [extracellular] -> H+ [cytosol] + Histidyl-Glutaminyl-Alanine [cytosol]. Transport of HisGlnAla, Extracellular, encoded by SLC15A1 or SLC15A2. Closed in the default model.
- H+ [extracellular] + Histidyl-Glutamate [extracellular] -> H+ [cytosol] + Histidyl-Glutamate [cytosol]. Transport of HisGlu, Extracellular, encoded by SLC15A1 or SLC15A2. Closed in the default model.
- H+ [extracellular] + Histidyl-Glutamyl-Glutamine [extracellular] -> H+ [cytosol] + Histidyl-Glutamyl-Glutamine [cytosol]. Transport of HisGluGln, Extracellular, encoded by SLC15A1 or SLC15A2. Closed in the default model.
- H+ [extracellular] + Histidyl-Lysyl-Lysine [extracellular] -> H+ [cytosol] + Histidyl-Lysyl-Lysine [cytosol]. Transport of HisGlyLys, Extracellular, encoded by SLC15A1 or SLC15A2. Closed in the default model.
- H+ [extracellular] + Histidyl-Histidyl-Lysine [extracellular] -> H+ [cytosol] + Histidyl-Histidyl-Lysine [cytosol]. Transport of HisHisLys, Extracellular, encoded by SLC15A1 or SLC15A2. Closed in the default model.
- H+ [extracellular] + Histidyl-Lysyl-Alanine [extracellular] -> H+ [cytosol] + Histidyl-Lysyl-Alanine [cytosol]. Transport of HisLysAla, Extracellular, encoded by SLC15A1 or SLC15A2. Closed in the default model.
- H+ [extracellular] + Histidyl-Lysyl-Glutamate [extracellular] -> H+ [cytosol] + Histidyl-Lysyl-Glutamate [cytosol]. Transport of HisLysGlu, Extracellular, encoded by SLC15A1 or SLC15A2. Closed in the default model.
- H+ [extracellular] + Histidyl-Lysyl-Isoleucine [extracellular] -> H+ [cytosol] + Histidyl-Lysyl-Isoleucine [cytosol]. Transport of HisLysIle, Extracellular, encoded by SLC15A1 or SLC15A2. Closed in the default model.
- H+ [extracellular] + Histidyl-Lysyl-Threonine [extracellular] -> H+ [cytosol] + Histidyl-Lysyl-Threonine [cytosol]. Transport of HisLysThr, Extracellular, encoded by SLC15A1 or SLC15A2. Closed in the default model.
- H+ [extracellular] + Histidyl-Lysyl-Valine [extracellular] -> H+ [cytosol] + Histidyl-Lysyl-Valine [cytosol]. Transport of HisLysVal, Extracellular, encoded by SLC15A1 or SLC15A2. Closed in the default model.
- H+ [extracellular] + Histidyl-Methionine [extracellular] -> H+ [cytosol] + Histidyl-Methionine [cytosol]. Transport of HisMet, Extracellular, encoded by SLC15A1 or SLC15A2. Closed in the default model.
- H+ [extracellular] + Histidyl-Methionyl-Glutamine [extracellular] -> H+ [cytosol] + Histidyl-Methionyl-Glutamine [cytosol]. Transport of HisMetGln, Extracellular, encoded by SLC15A1 or SLC15A2. Closed in the default model.
- H+ [extracellular] + Histidyl-Phenylalanyl-Arginine [extracellular] -> H+ [cytosol] + Histidyl-Phenylalanyl-Arginine [cytosol]. Transport of HisPheArg, Extracellular, encoded by SLC15A1 or SLC15A2. Closed in the default model.
- H+ [extracellular] + Histidyl-Prolyl-Lysine [extracellular] -> H+ [cytosol] + Histidyl-Prolyl-Lysine [cytosol]. Transport of HisProLys, Extracellular, encoded by SLC15A1 or SLC15A2. Closed in the default model.
- H+ [extracellular] + Histidyl-Tryptophanyl-Histidine [extracellular] -> H+ [cytosol] + Histidyl-Tryptophanyl-Histidine [cytosol]. Transport of HisTrpHis, Extracellular, encoded by SLC15A1 or SLC15A2. Closed in the default model.
- H+ [extracellular] + Isoleucyl-Arginyl-Isoleucine [extracellular] -> H+ [cytosol] + Isoleucyl-Arginyl-Isoleucine [cytosol]. Transport of IleArgIle, Extracellular, encoded by SLC15A1 or SLC15A2. Closed in the default model.
- H+ [extracellular] + Isoleucyl-Asparaginyl-Histidine [extracellular] -> H+ [cytosol] + Isoleucyl-Asparaginyl-Histidine [cytosol]. Transport of IleAsnHis, Extracellular, encoded by SLC15A1 or SLC15A2. Closed in the default model.
- H+ [extracellular] + Isolecyl-Aspartate [extracellular] -> H+ [cytosol] + Isolecyl-Aspartate [cytosol]. Transport of IleAsp, Extracellular, encoded by SLC15A1 or SLC15A2. Closed in the default model.
- H+ [extracellular] + Isolecyl-Glutaminyl-Glutamate [extracellular] -> H+ [cytosol] + Isolecyl-Glutaminyl-Glutamate [cytosol]. Transport of IleGlnGlu, Extracellular, encoded by SLC15A1 or SLC15A2. Closed in the default model.
- H+ [extracellular] + Isolecyl-Glycyl-Arginine [extracellular] -> H+ [cytosol] + Isolecyl-Glycyl-Arginine [cytosol]. Transport of IleGlyArg, Extracellular, encoded by SLC15A1 or SLC15A2. Closed in the default model.
- H+ [extracellular] + Isolecyl-Prolyl-Lysine [extracellular] -> H+ [cytosol] + Isolecyl-Prolyl-Lysine [cytosol]. Transport of IleProLys, Extracellular, encoded by SLC15A1 or SLC15A2. Closed in the default model.
- H+ [extracellular] + Isolecyl-Seryl-Arginine [extracellular] -> H+ [cytosol] + Isolecyl-Seryl-Arginine [cytosol]. Transport of IleSerArg, Extracellular, encoded by SLC15A1 or SLC15A2. Closed in the default model.
- H+ [extracellular] + Isolecyl-Tryptophanyl-Tyrosine [extracellular] -> H+ [cytosol] + Isolecyl-Tryptophanyl-Tyrosine [cytosol]. Transport of IleTrptyr, Extracellular, encoded by SLC15A1 or SLC15A2. Closed in the default model.
- H+ [extracellular] + Leucyl-Alanyl-Arginine [extracellular] -> H+ [cytosol] + Leucyl-Alanyl-Arginine [cytosol]. Transport of LeuAlaArg, Extracellular, encoded by SLC15A1 or SLC15A2. Closed in the default model.
- H+ [extracellular] + Leucyl-Asparaginyl-Aspartate [extracellular] -> H+ [cytosol] + Leucyl-Asparaginyl-Aspartate [cytosol]. Transport of LeuAsnAsp, Extracellular, encoded by SLC15A1 or SLC15A2. Closed in the default model.
- H+ [extracellular] + Leucyl-Aspartyl-Lysine [extracellular] -> H+ [cytosol] + Leucyl-Aspartyl-Lysine [cytosol]. Transport of LeuAspLys, Extracellular, encoded by SLC15A1 or SLC15A2. Closed in the default model.
- H+ [extracellular] + Leucyl-Leucyl-Tryptophan [extracellular] -> H+ [cytosol] + Leucyl-Leucyl-Tryptophan [cytosol]. Transport of LeuLeuTrp, Extracellular, encoded by SLC15A1 or SLC15A2. Closed in the default model.
- H+ [extracellular] + Leucyl-Proline [extracellular] -> H+ [cytosol] + Leucyl-Proline [cytosol]. Transport of LeuPro, Extracellular, encoded by SLC15A1 or SLC15A2. Closed in the default model.
- H+ [extracellular] + Leucyl-Prolyl-Arginine [extracellular] -> H+ [cytosol] + Leucyl-Prolyl-Arginine [cytosol]. Transport of LeuProArg, Extracellular, encoded by SLC15A1 or SLC15A2. Closed in the default model.
- H+ [extracellular] + Leucyl-Seryl-Tryptophan [extracellular] -> H+ [cytosol] + Leucyl-Seryl-Tryptophan [cytosol]. Transport of LeuSerTrp, Extracellular, encoded by SLC15A1 or SLC15A2. Closed in the default model.
- H+ [extracellular] + Leucyl-Tryptophan [extracellular] -> H+ [cytosol] + Leucyl-Tryptophan [cytosol]. Transport of LeuTrp, Extracellular, encoded by SLC15A1 or SLC15A2. Closed in the default model.
- H+ [extracellular] + Leucyl-Tryptophanyl-Arginine [extracellular] -> H+ [cytosol] + Leucyl-Tryptophanyl-Arginine [cytosol]. Transport of LeuTrpArg, Extracellular, encoded by SLC15A1 or SLC15A2. Closed in the default model.
- H+ [extracellular] + Leucyl-Tyrosyl-Tyrosine [extracellular] -> H+ [cytosol] + Leucyl-Tyrosyl-Tyrosine [cytosol]. Transport of Leutyrtyr, Extracellular, encoded by SLC15A1 or SLC15A2. Closed in the default model.
- H+ [extracellular] + Leucyl-Valine [extracellular] -> H+ [cytosol] + Leucyl-Valine [cytosol]. Transport of LeuVal, Extracellular, encoded by SLC15A1 or SLC15A2. Closed in the default model.
- H+ [extracellular] + Lysyl-Arginyl-Leucine [extracellular] -> H+ [cytosol] + Lysyl-Arginyl-Leucine [cytosol]. Transport of LysArgLeu, Extracellular, encoded by SLC15A1 or SLC15A2. Closed in the default model.
- H+ [extracellular] + Lysyl-Cysteinyl-Histidine [extracellular] -> H+ [cytosol] + Lysyl-Cysteinyl-Histidine [cytosol]. Transport of LysCysHis, Extracellular, encoded by SLC15A1 or SLC15A2. Closed in the default model.
- H+ [extracellular] + Lysyl-Glutaminyl-Phenylalanine [extracellular] -> H+ [cytosol] + Lysyl-Glutaminyl-Phenylalanine [cytosol]. Transport of LysGlnPhe, Extracellular, encoded by SLC15A1 or SLC15A2. Closed in the default model.
- H+ [extracellular] + Lysyl-Glutamyl-Glutamate [extracellular] -> H+ [cytosol] + Lysyl-Glutamyl-Glutamate [cytosol]. Transport of LysGluGlu, Extracellular, encoded by SLC15A1 or SLC15A2. Closed in the default model.